Microcystis_aeruginosa_PCC_9807_net_KBase_model (jackmeersman/ComputationalBiologyResearch): Pantothenate and CoA biosynthesis
Organism: Microcystis aeruginosa PCC 9807
11 reactions and 8 genes.
The model file names no subsystems; reactions are grouped by the subsystem or pathway that their identifiers have in BiGG, VMH, KEGG or MetaCyc, so a group may be only a fragment of its pathway.

- ATP + PAN ⇌ ADP + H+ + 4-phosphopantothenate in the cytosol_0. ATP:pantothenate 4'-phosphotransferase (EC 2.7.1.33), encoded by kb|g.24954.CDS.1677.
- CTP + L-Cysteine + 4-phosphopantothenate → PPi + CMP + 2 H+ + (R)-4'-Phosphopantothenoyl-L-cysteine in the cytosol_0. 4 Phosphopantothenate L cysteine ligase (EC 6.3.2.5), encoded by kb|g.24954.CDS.1994.
- H+ + (R)-4'-Phosphopantothenoyl-L-cysteine → CO2 + Phosphopantetheine in the cytosol_0. N-[(R)-4'-Phosphopantothenoyl]-L-cysteine carboxy-lyase (EC 4.1.1.36), encoded by (kb|g.24954.CDS.1994) and (kb|g.24954.CDS.1994).
- ATP + Phosphopantetheine ⇌ PPi + Dephospho-CoA in the cytosol_0. ATP:pantetheine-4'-phosphate adenylyltransferase (EC 2.7.7.3), encoded by kb|g.24954.CDS.2700.
- ATP + Dephospho-CoA → ADP + CoA + H+ in the cytosol_0. ATP:dephospho-CoA 3'-phosphotransferase (EC 2.7.1.24), encoded by kb|g.24954.CDS.3290.
- ATP + L-Cysteine + 4-phosphopantothenate → PPi + AMP + 2 H+ + (R)-4'-Phosphopantothenoyl-L-cysteine in the cytosol_0. 4 Phosphopantothenate L cysteine ligase (EC 6.3.2.5, 6.3.2.51), encoded by kb|g.24954.CDS.1994.
- NADP + Pantoate ⇌ NADPH + H+ + 2-Dehydropantoate in the cytosol_0. Pantoate NADP 2 oxidoreductase (EC 1.1.1.169), encoded by kb|g.24954.CDS.1933.
- H2O + 3-Methyl-2-oxobutanoate + 5-10-Methylenetetrahydrofolate ⇌ Tetrahydrofolate + 2-Dehydropantoate in the cytosol_0. 5 10 Methylenetetrahydrofolate 3 methyl 2 oxobutanoate hydroxymethyltransferase (EC 2.1.2.11), encoded by ((kb|g.24954.CDS.2235)) or ((kb|g.24954.CDS.5118)).
- NADPH + H+ + ALCTT ⇌ NADP + 2,3-Dihydroxy-isovalerate in the cytosol_0. 2,3-Dihydroxy-3-methylbutanoate:NADP+ oxidoreductase (isomerizing) (EC 1.1.1.86), encoded by ((kb|g.24954.CDS.1933)) or ((kb|g.24954.CDS.1933)).
- 2,3-Dihydroxy-isovalerate → H2O + 3-Methyl-2-oxobutanoate in the cytosol_0. 2,3-Dihydroxy-3-methylbutanoate hydro-lyase (EC 4.2.1.9), encoded by kb|g.24954.CDS.495.
- apo-ACP + CoA → ACP + Adenosine 3-5-bisphosphate in the cytosol_0. CoA:apo-[acyl-carrier-protein] pantetheinephosphotransferase (EC 2.7.8.-, 2.7.8.7), encoded by unknown gene.